One subsystem of AGORA2 Escherichia coli 174900, a genome-scale metabolic model of Escherichia coli 174900, version 2.01: 13 reactions and 14 genes.

1. adenylsuccinate lyase, EC 4.3.2.2
   N6-(1,2-Dicarboxyethyl)-AMP <=> AMP + Fumarate  (cytosol)
   Genes: (WP_000423750.1 or EC174900_RS07425) or (EC174900_RS07425 or WP_000423750.1)

2. adenylosuccinate lyase, EC 4.3.2.2
   (S)-2-[5-Amino-1-(5-phospho-D-ribosyl)imidazole-4-carboxamido]succinate <=> 5-Amino-1-(5-Phospho-D-ribosyl)imidazole-4-carboxamide + Fumarate  (cytosol)
   Genes: (EC174900_RS07425 or WP_000423750.1) or (EC174900_RS07425 or WP_000423750.1)

3. Phosphoribosylaminoimidazolecarboxamide Formyltransferase, EC 2.1.2.3
   10-Formyltetrahydrofolate + 5-Amino-1-(5-Phospho-D-ribosyl)imidazole-4-carboxamide <=> 5-Formamido-1-(5-phospho-D-ribosyl)imidazole-4-carboxamide + 5,6,7,8-Tetrahydrofolate  (cytosol)
   Genes: 1116003.3.4477_12.peg

4. IMP Cyclohydrolase, EC 2.1.2.3, 3.5.4.10
   H2O + IMP <=> 5-Formamido-1-(5-phospho-D-ribosyl)imidazole-4-carboxamide  (cytosol)
   Genes: 1116003.3.4477_12.peg

5. Glutamine Phosphoribosyldiphosphate Amidotransferase, EC 2.4.2.14
   L-glutamine + H2O + 5-Phospho-alpha-D-ribose 1-diphosphate => L-glutamate + Diphosphate + 5-Phospho-beta-D-ribosylamine  (cytosol)
   Genes: 1116003.3.2690.peg

6. phosphoribosylglycinamide synthetase, EC 6.3.4.13
   ATP + Glycine + 5-Phospho-beta-D-ribosylamine => ADP + N1-(5-Phospho-D-ribosyl)glycinamide + H+ + phosphate  (cytosol)
   Genes: 1116003.3.4476.peg

7. phosphoribosylglycinamide formyltransferase, irreversible, EC 2.1.2.2
   10-Formyltetrahydrofolate + N1-(5-Phospho-D-ribosyl)glycinamide => N2-Formyl-N1-(5-phospho-D-ribosyl)glycinamide + H+ + 5,6,7,8-Tetrahydrofolate  (cytosol)
   Genes: 1116003.3.2242_4.peg or 1116003.3.2908_3.peg

8. Phosphoribosylformylglycinamidine Synthase, EC 6.3.5.3
   ATP + N2-Formyl-N1-(5-phospho-D-ribosyl)glycinamide + L-glutamine + H2O => ADP + 2-(Formamido)-N1-(5-phospho-D-ribosyl)acetamidine + L-glutamate + H+ + phosphate  (cytosol)
   Genes: 1116003.3.2968_5_6.peg or 1116003.3.2968_5_6.peg

9. phosphoribosylaminoimidazole synthase, EC 6.3.3.1
   ATP + 2-(Formamido)-N1-(5-phospho-D-ribosyl)acetamidine => ADP + 5-amino-1-(5-phospho-D-ribosyl)imidazole + 2 H+ + phosphate  (cytosol)
   Genes: 1116003.3.2907_8.peg

10. Phosphoribosylaminoimidazole carboxylase, EC 4.1.1.21
   5-amino-1-(5-phospho-D-ribosyl)imidazole + ATP + Bicarbonate => 5-amino-1-(5-phospho-D-ribosyl)imidazole-4-carboxylate + ADP + H+ + phosphate  (cytosol)
   Genes: 1116003.3.809_9.peg

11. phosphoribosylaminoimidazolesuccinocarboxamide synthase, EC 6.3.2.6
   5-amino-1-(5-phospho-D-ribosyl)imidazole-4-carboxylate + L-aspartate + ATP => (S)-2-[5-Amino-1-(5-phospho-D-ribosyl)imidazole-4-carboxamido]succinate + ADP + H+ + phosphate  (cytosol)
   Genes: 1116003.3.2882_10.peg

12. GAR transformylase-T, EC 2.1.2.-
   ATP + Formate + N1-(5-Phospho-D-ribosyl)glycinamide => ADP + N2-Formyl-N1-(5-phospho-D-ribosyl)glycinamide + H+ + phosphate  (cytosol)
   Genes: EC174900_RS11520 or WP_000173493.1

13. Insosine Kinase, EC 2.7.1.73
   ATP + Inosine => ADP + H+ + IMP  (cytosol)
   Genes: EC174900_RS03880

Genes: WP_000423750.1, EC174900_RS07425, 1116003.3.4477_12.peg, 1116003.3.809_9.peg, 1116003.3.2242_4.peg, 1116003.3.2908_3.peg, EC174900_RS11520, WP_000173493.1, 1116003.3.2690.peg, EC174900_RS03880, 1116003.3.4476.peg, 1116003.3.2907_8.peg, 1116003.3.2882_10.peg, 1116003.3.2968_5_6.peg

Subsystem: Purine synthesis